One subsystem of Nitrosomonas_europaea_ATCC_19718_SEED_model (chaplenf/microBiome-v2.1), a genome-scale metabolic model of Nitrosomonas europaea ATCC 19718: 10 reactions and 10 genes.
The model file names no subsystems; reactions are grouped by the subsystem or pathway that their identifiers have in BiGG, VMH, KEGG or MetaCyc, so a group may be only a fragment of its pathway.

1. L-aspartate oxidase, EC 1.4.3.16
   O2 + L-Aspartate -> H2O2 + H+ + Iminoaspartate  (cytosol)
   Genes: peg.1813

2. quinolinate synthase, EC 2.5.1.72
   Glycerone-phosphate + Iminoaspartate -> 2 H2O + Phosphate + H+ + Quinolinate  (cytosol)
   Genes: peg.66

3. Nicotinate-nucleotide:pyrophosphate phosphoribosyltransferase, EC 2.4.2.19
   2 H+ + PRPP + Quinolinate -> CO2 + PPi + Nicotinate ribonucleotide  (cytosol)
   Genes: peg.2027

4. Nicotinate D-ribonucleotide phosphohydrolase, EC 3.1.3.5
   H2O + Nicotinate ribonucleotide -> Phosphate + H+ + Nicotinate D-ribonucleoside  (cytosol)
   Genes: peg.922

5. ATP:nicotinamide-nucleotide adenylyltransferase, EC 2.7.7.1
   ATP + Nicotinate ribonucleotide <-> PPi + Deamido-NAD  (cytosol)
   Genes: peg.345

6. Deamido-NAD+:L-glutamine amido-ligase (AMP-forming), EC 6.3.5.1
   H2O + ATP + L-Glutamine + Deamido-NAD -> NADH_C21H27N7O14P2 + PPi + AMP + L-Glutamate  (cytosol)
   Genes: peg.1817

7. ATP:NAD+ 2'-phosphotransferase, EC 2.7.1.23
   ATP + NADH_C21H27N7O14P2 -> NADP + ADP  (cytosol)
   Genes: peg.1418

8. ATP:nicotinamide-nucleotide adenylyltransferase, EC 2.7.7.1
   ATP + Nicotinamide ribonucleotide <-> NADH_C21H27N7O14P2 + PPi  (cytosol)
   Genes: peg.345

9. NADPH:NAD+ oxidoreductase (B-specific), EC 1.6.1.1
   NADH_C21H27N7O14P2 + NADPH <-> NADH + NADP  (cytosol)
   Genes: peg.832 and peg.833 and peg.834

10. Deamino-NAD+:ammonia ligase (AMP-forming), EC 6.3.1.5
   ATP + NH3 + Deamido-NAD -> NADH_C21H27N7O14P2 + PPi + AMP  (cytosol)
   Genes: peg.1817

Subsystem: Nicotinate and nicotinamide metabolism